Escherichia coli str. K-12 substr. MG1655 (BT287/gem_fork): Murein Recycling
Organism: Escherichia coli
38 reactions and 40 genes.

1. D-alanine-D-alanine dipeptidase (ALAALAD), EC 3.4.13.22
   D-Alanyl-D-alanine + H2O → 2 D-Alanine  (cytosol)
   Genes: ddpX [b1488]

2. Murein D,D-endopeptidase (murein5px4p) (periplasm) (MDDEP3pp)
   H2O + Two disacharide linked murein units, pentapeptide crosslinked tetrapeptide (A2pm->D-ala) (middle of chain) → Two linked disacharide pentapeptide and tetrapeptide murein units (uncrosslinked, middle of chain)  (periplasm)
   Genes: mepH [b1655] or mepS [b2175] or mepA [b2328] or dacB [b3182] or pbpG [b2134] or ampH [b0376] or mepM [b1856]

3. Murein D,D-endopeptidase (murein4px4px4p) (periplasm) (MDDEP4pp)
   H2O + Three disacharide linked murein units (tetrapeptide crosslinked tetrapeptide (A2pm->D-ala) & tetrapeptide corsslinked tetrapeptide (A2pm->D-ala)) (middle of chain) → Three disacharide linked murein units (tetrapeptide crosslinked tetrapeptide (A2pm->D-ala), one uncrosslinked tetrapaptide) (middle of chain)  (periplasm)
   Genes: mepH [b1655] or ampH [b0376] or mepA [b2328] or dacB [b3182] or pbpG [b2134] or mepS [b2175] or mepM [b1856]

4. Murein lytic transglycosylase (murein4px4p4p) (periplasm) (MLTGY4pp)
   Three disacharide linked murein units (tetrapeptide crosslinked tetrapeptide (A2pm->D-ala), one uncrosslinked tetrapaptide) (middle of chain) → N-Acetyl-D-glucosamine(anhydrous)N-Acetylmuramyl-tetrapeptide + Two disacharide linked murein units, tetrapeptide corsslinked tetrapeptide (A2pm->D-ala) (middle of chain)  (periplasm)
   Genes: mltD [b0211] or mltC [b2963] or mltB [b2701] or slt [b4392] or mltA [b2813] or emtA [b1193] or mltF [b2558] or mltG [b1097]

5. N-Acetyl-D-glucosamine(anhydrous)N-Acetylmuramyl-tetrapeptide amidase (periplasm) (AGM4PApp)
   N-Acetyl-D-glucosamine(anhydrous)N-Acetylmuramyl-tetrapeptide + H2O → L-alanine-D-glutamate-meso-2,6-diaminoheptanedioate-D-alanine + N-Acetyl-D-glucosamine(anhydrous)N-Acetylmuramic acid  (periplasm)
   Genes: amiA [b2435] or amiC [b2817] or amiB [b4169] or amiD [b0867]

6. Tetrapeptide (LalaDgluMdapDala) transport via ABC system (periplasm) (4PEPTabcpp)
   L-alanine-D-glutamate-meso-2,6-diaminoheptanedioate-D-alanine [periplasm] + ATP [cytosol] + H2O [cytosol] → L-alanine-D-glutamate-meso-2,6-diaminoheptanedioate-D-alanine [cytosol] + ADP [cytosol] + H+ [cytosol] + Phosphate [cytosol]
   Genes: (oppC [b1245] and oppF [b1247] and oppA [b1243] and oppB [b1244] and oppD [b1246]) or (yejB [b2178] and yejA [b2177] and yejF [b2180] and yejE [b2179])

7. Tetrapeptide L,D-carboxypeptidase (4PCP)
   L-alanine-D-glutamate-meso-2,6-diaminoheptanedioate-D-alanine + H2O → L-alanine-D-glutamate-meso-2,6-diaminoheptanedioate + D-Alanine  (cytosol)
   Genes: ldcA [b1192]

8. L-alanyl-gamma-D-glutamyl-meso-diaminopimelate hydrolase (LADGMDH)
   L-alanine-D-glutamate-meso-2,6-diaminoheptanedioate + H2O → Meso-2,6-Diaminoheptanedioate + L-alanine-D-glutamate  (cytosol)
   Genes: mpaA [b1326]

9. L-alanyl-gamma-glutamate epimerase (ALAGLUE), EC 5.1.1.20
   L-alanine-D-glutamate ⇌ L-alanine-L-glutamate  (cytosol)
   Genes: ycjG [b1325]

10. L-alanyl-gamma-L-glutamate peptidase (LALGP), EC 3.4.13.18
   L-alanine-L-glutamate + H2O → L-Alanine + L-Glutamate  (cytosol)
   Genes: pepD [b0237]

11. UDP-N-acetylmuramate:L-alanyl-gamma-D-glutamyl-meso-diaminopimelate ligase (UM3PL)
   L-alanine-D-glutamate-meso-2,6-diaminoheptanedioate + ATP + UDP-N-acetylmuramate → ADP + H+ + Phosphate + UDP-N-acetylmuramoyl-L-alanyl-D-gamma-glutamyl-meso-2,6-diaminopimelate  (cytosol)
   Genes: mpl [b4233]

12. UDP-N-acetylmuramate:L-alanyl-gamma-D-glutamyl-meso-diaminopimelate-D-alanine ligase (UM4PL)
   L-alanine-D-glutamate-meso-2,6-diaminoheptanedioate-D-alanine + ATP + UDP-N-acetylmuramate → ADP + H+ + Phosphate + UDP-N-acetylmuramoyl-L-alanyl-D-gamma-glutamyl-meso-2,6-diaminopimelate-D-alanine  (cytosol)
   Genes: mpl [b4233]

13. UDP-N-acetylmuramoyl-L-alanyl-D-gamma-glutamyl-meso-2,6-diaminopimelate-D-alanine L,D-carboxypeptidase (UM4PCP)
   H2O + UDP-N-acetylmuramoyl-L-alanyl-D-gamma-glutamyl-meso-2,6-diaminopimelate-D-alanine → D-Alanine + UDP-N-acetylmuramoyl-L-alanyl-D-gamma-glutamyl-meso-2,6-diaminopimelate  (cytosol)
   Genes: ldcA [b1192]

14. Tetrapeptide L,D-carboxypeptidase (periplasm) (4PCPpp)
   L-alanine-D-glutamate-meso-2,6-diaminoheptanedioate-D-alanine + H2O → L-alanine-D-glutamate-meso-2,6-diaminoheptanedioate + D-Alanine  (periplasm)
   Genes: mepS [b2175]

15. Tripeptide (LalaDgluMdap) transport via ABC system (periplasm) (3PEPTabcpp)
   L-alanine-D-glutamate-meso-2,6-diaminoheptanedioate [periplasm] + ATP [cytosol] + H2O [cytosol] → L-alanine-D-glutamate-meso-2,6-diaminoheptanedioate [cytosol] + ADP [cytosol] + H+ [cytosol] + Phosphate [cytosol]
   Genes: (yejB [b2178] and yejA [b2177] and yejF [b2180] and yejE [b2179]) or (mppA [b1329] and oppF [b1247] and oppC [b1245] and oppB [b1244] and oppD [b1246]) or (oppB [b1244] and oppF [b1247] and oppC [b1245] and oppD [b1246] and oppA [b1243])

16. GlcNAc-anhMurNAc transport in via proton symport (periplasm) (AGMt2pp)
   N-Acetyl-D-glucosamine(anhydrous)N-Acetylmuramic acid [periplasm] + H+ [periplasm] → N-Acetyl-D-glucosamine(anhydrous)N-Acetylmuramic acid [cytosol] + H+ [cytosol]
   Genes: ampG [b0433]

17. N-Acetyl-D-glucosamine(anhydrous)N-Acetylmuramyl beta -1,4-N-acetylglucosaminidase (AGMH)
   N-Acetyl-D-glucosamine(anhydrous)N-Acetylmuramic acid + H2O → N-Acetyl-D-glucosamine + 1,6-anhydrous-N-Acetylmuramate  (cytosol)
   Genes: nagZ [b1107]

18. N-acetylglucosamine kinase (ACGAMK), EC 2.7.1.59
   N-Acetyl-D-glucosamine + ATP → N-Acetyl-D-glucosamine 6-phosphate + ADP + H+  (cytosol)
   Genes: nagK [b1119]

19. 1,6-anhydrous-N-Acetylmuramate kinase (ANHMK)
   1,6-anhydrous-N-Acetylmuramate + ATP + H2O → N-acetylmuramate 6-phosphate + ADP + H+  (cytosol)
   Genes: anmK [b1640]

20. GlcNAc-anhMurNAc tetrapeptide transport in via proton symport (periplasm) (AGM4Pt2pp)
   N-Acetyl-D-glucosamine(anhydrous)N-Acetylmuramyl-tetrapeptide [periplasm] + H+ [periplasm] → N-Acetyl-D-glucosamine(anhydrous)N-Acetylmuramyl-tetrapeptide [cytosol] + H+ [cytosol]
   Genes: ampG [b0433]

21. N-Acetyl-D-glucosamine(anhydrous)N-Acetylmuramyl-tetrapeptide amidase (AGM4PA)
   N-Acetyl-D-glucosamine(anhydrous)N-Acetylmuramyl-tetrapeptide + H2O → L-alanine-D-glutamate-meso-2,6-diaminoheptanedioate-D-alanine + N-Acetyl-D-glucosamine(anhydrous)N-Acetylmuramic acid  (cytosol)
   Genes: ampD [b0110]

22. N-Acetyl-D-glucosamine(anhydrous)N-Acetylmuramyl-tetrapeptide L,D-carboxypeptidase (AGM4PCP)
   N-Acetyl-D-glucosamine(anhydrous)N-Acetylmuramyl-tetrapeptide + H2O → D-Alanine + N-Acetyl-D-glucosamine(anhydrous)N-Acetylmuramyl-tripeptide  (cytosol)
   Genes: ldcA [b1192]

23. N-Acetyl-D-glucosamine(anhydrous)N-Acetylmuramyl-tripeptide amidase (AGM3PA)
   N-Acetyl-D-glucosamine(anhydrous)N-Acetylmuramyl-tripeptide + H2O → L-alanine-D-glutamate-meso-2,6-diaminoheptanedioate + N-Acetyl-D-glucosamine(anhydrous)N-Acetylmuramic acid  (cytosol)
   Genes: ampD [b0110]

24. N-Acetyl-D-glucosamine(anhydrous)N-Acetylmuramyl-tripeptide beta -1,4-N-acetylglucosaminidase (AGM3PH)
   N-Acetyl-D-glucosamine(anhydrous)N-Acetylmuramyl-tripeptide + H2O → N-Acetyl-D-glucosamine + 1,6-anhydrous-N-Acetylmuramyl-tripeptide  (cytosol)
   Genes: nagZ [b1107]

25. Anhydrous-N-Acetylmuramyl-tripeptide amidase (AM3PA)
   1,6-anhydrous-N-Acetylmuramyl-tripeptide + H2O → L-alanine-D-glutamate-meso-2,6-diaminoheptanedioate + 1,6-anhydrous-N-Acetylmuramate  (cytosol)
   Genes: ampD [b0110]

26. N-Acetyl-D-glucosamine(anhydrous)N-Acetylmuramyl-tetrapeptide beta -1,4-N-acetylglucosaminidase (AGM4PH)
   N-Acetyl-D-glucosamine(anhydrous)N-Acetylmuramyl-tetrapeptide + H2O → N-Acetyl-D-glucosamine + 1,6-anhydrous-N-Acetylmuramyl-tetrapeptide  (cytosol)
   Genes: nagZ [b1107]

27. Anhydrous-N-Acetylmuramyl-tetrapeptide L,D-carboxypeptidase (AM4PCP)
   1,6-anhydrous-N-Acetylmuramyl-tetrapeptide + H2O → D-Alanine + 1,6-anhydrous-N-Acetylmuramyl-tripeptide  (cytosol)
   Genes: ldcA [b1192]

28. Anhydrous-N-Acetylmuramyl-tetrapeptide amidase (AM4PA)
   1,6-anhydrous-N-Acetylmuramyl-tetrapeptide + H2O → L-alanine-D-glutamate-meso-2,6-diaminoheptanedioate-D-alanine + 1,6-anhydrous-N-Acetylmuramate  (cytosol)
   Genes: ampD [b0110]

29. N-Acetyl-D-glucosamine(anhydrous)N-Acetylmuramyl-tetrapeptide L,D-carboxypeptidase (periplasmic) (AGM4PCPpp)
   N-Acetyl-D-glucosamine(anhydrous)N-Acetylmuramyl-tetrapeptide + H2O → D-Alanine + N-Acetyl-D-glucosamine(anhydrous)N-Acetylmuramyl-tripeptide  (periplasm)
   Genes: mepS [b2175]

30. GlcNAc-anhMurNAc tripeptide transport in via proton symport (periplasm) (AGM3Pt2pp)
   N-Acetyl-D-glucosamine(anhydrous)N-Acetylmuramyl-tripeptide [periplasm] + H+ [periplasm] → N-Acetyl-D-glucosamine(anhydrous)N-Acetylmuramyl-tripeptide [cytosol] + H+ [cytosol]
   Genes: ampG [b0433]

31. N-Acetyl-D-glucosamine(anhydrous)N-Acetylmuramyl-tripeptide amidase (periplasm) (AGM3PApp)
   N-Acetyl-D-glucosamine(anhydrous)N-Acetylmuramyl-tripeptide + H2O → L-alanine-D-glutamate-meso-2,6-diaminoheptanedioate + N-Acetyl-D-glucosamine(anhydrous)N-Acetylmuramic acid  (periplasm)
   Genes: amiC [b2817] or amiB [b4169] or amiA [b2435] or amiD [b0867]

32. Murein D,D-endopeptidase (murein4px4p) (periplasm) (MDDEP1pp)
   H2O + Two disacharide linked murein units, tetrapeptide corsslinked tetrapeptide (A2pm->D-ala) (middle of chain) → Two linked disacharide tetrapeptide murein units (uncrosslinked, middle of chain)  (periplasm)
   Genes: mepS [b2175] or mepH [b1655] or mepA [b2328] or dacB [b3182] or pbpG [b2134] or mepM [b1856] or ampH [b0376]

33. Murein lytic transglycosylase (murein4p4p) (periplasm) (MLTGY1pp)
   Two linked disacharide tetrapeptide murein units (uncrosslinked, middle of chain) → 2 N-Acetyl-D-glucosamine(anhydrous)N-Acetylmuramyl-tetrapeptide  (periplasm)
   Genes: mltD [b0211] or emtA [b1193] or mltA [b2813] or mltC [b2963] or slt [b4392] or mltB [b2701] or mltF [b2558] or mltG [b1097]

34. Murein L,D-endopeptidase (murein3px3p) (periplasm) (MLDEP1pp)
   H2O + Two disacharide linked murein units, tripeptide crosslinked tripeptide (A2pm->A2pm) (middle of chain) → Two linked disacharide tripeptide murein units (uncrosslinked, middle of chain)  (periplasm)
   Genes: mepA [b2328]

35. Murein lytic transglycosylase (murein3p3p) (periplasm) (MLTGY3pp)
   Two linked disacharide tripeptide murein units (uncrosslinked, middle of chain) → 2 N-Acetyl-D-glucosamine(anhydrous)N-Acetylmuramyl-tripeptide  (periplasm)
   Genes: mltD [b0211] or mltC [b2963] or mltB [b2701] or slt [b4392] or mltA [b2813] or emtA [b1193] or mltF [b2558] or mltG [b1097]

36. Murein L,D-endopeptidase (murein5px3p) (periplasm) (MLDEP2pp)
   H2O + Two disacharide linked murein units, pentapeptide corsslinked tripeptide (A2pm->A2pm) (middle of chain) → Two linked disacharide pentapeptide and tripeptide murein units (uncrosslinked, middle of chain)  (periplasm)
   Genes: mepA [b2328]

37. Murein D,D-endopeptidase (murein3px4p) (periplasm) (MDDEP2pp)
   H2O + Two disacharide linked murein units, tripeptide crosslinked tetrapeptide (A2pm->D-ala) (middle of chain) → Two linked disacharide tetrapeptide and tripeptide murein units (uncrosslinked, middle of chain)  (periplasm)
   Genes: mepS [b2175] or mepH [b1655] or mepA [b2328] or dacB [b3182] or pbpG [b2134] or mepM [b1856] or ampH [b0376]

38. Murein lytic transglycosylase (murein4p3p) (periplasm) (MLTGY2pp)
   Two linked disacharide tetrapeptide and tripeptide murein units (uncrosslinked, middle of chain) → N-Acetyl-D-glucosamine(anhydrous)N-Acetylmuramyl-tripeptide + N-Acetyl-D-glucosamine(anhydrous)N-Acetylmuramyl-tetrapeptide  (periplasm)
   Genes: mltD [b0211] or emtA [b1193] or mltA [b2813] or mltC [b2963] or slt [b4392] or mltB [b2701] or mltF [b2558] or mltG [b1097]